Path2Models BMID000000142210: Propanoate metabolism
Organism: Pantoea ananatis (strain AJ13355)
18 reactions and 16 genes.
The model assigns no subsystems; reactions are grouped by the KEGG pathway of their KEGG reaction, so a group may be only a fragment of its pathway. Arrows are two-way because the pipeline did not curate directions.

1. 3-Hydroxypropionyl-CoA hydro-lyase (MNXR4458_i), EC 4.2.1.116, 4.2.1.17
   H2O + acryloyl-CoA(4-) <=> 3-hydroxypropanoyl-CoA(4-)  (intracellular)
   Genes: PAJ_1982 or PAJ_3361

2. glycerone-phosphate phosphate-lyase (methylglyoxal-forming) (MNXR3520_i), EC 4.2.3.3
   methylglyoxal + phosphate <=> glycerone phosphate  (intracellular)
   Genes: PAJ_0722

3. Acetyl-CoA:carbon-dioxide ligase (ADP-forming) (MNXR358_i), EC 6.4.1.2
   H(+) + malonyl-CoA(5-) + ADP + phosphate <=> acetyl-CoA(4-) + ATP + bicarbonate  (intracellular)
   Genes: PAJ_0155 or PAJ_1957 or PAJ_2796 or PAJ_2797

4. 3-Oxopropanoate:NAD+ oxidoreductase (decarboxylating, CoA-acetylating) (MNXR3607_i), EC 1.2.1.-, 1.2.1.18, 1.2.1.27
   CoA + 3-oxopropanoate + NAD(+) <=> NADH(2-) + CO(2) + acetyl-CoA(4-)  (intracellular)
   Genes: PAJ_2964

5. 3-Oxopropanoate:NADP+ oxidoreductase (decarboxylating, CoA-acetylating) (MNXR5704_i), EC 1.2.1.-, 1.2.1.18
   CO(2) + acetyl-CoA(4-) + NADPH <=> CoA + 3-oxopropanoate + NADP(+)  (intracellular)
   Genes: PAJ_2964

6. beta-alanine:2-oxoglutarate aminotransferase (MNXR32735_i), EC 2.6.1.19, 2.6.1.55
   3-oxopropanoate + L-glutamate <=> beta-alanine zwitterion + 2-oxoglutarate  (intracellular)
   Genes: PAJ_1935

7. L-Alanine:3-oxopropanoate aminotransferase (MNXR738_i), EC 2.6.1.18
   3-oxopropanoate + L-alanine zwitterion <=> beta-alanine zwitterion + pyruvate  (intracellular)
   Genes: PAJ_1935

8. 3-oxopropanoate:NADP+ oxidoreductase (CoA-malonylating) (MNXR8994_i), EC 1.2.1.-, 1.2.1.18, 1.2.1.75
   H(+) + malonyl-CoA(5-) + NADPH <=> CoA + 3-oxopropanoate + NADP(+)  (intracellular)
   Genes: PAJ_2964

9. (S)-Methylmalonate semialdehyde:NAD+ oxidoreductase (CoA-propanoylating) (MNXR3609_i), EC 1.2.1.27
   CoA + NAD(+) + (S)-methylmalonate semialdehyde <=> NADH(2-) + CO(2) + propionyl-CoA(4-)  (intracellular)
   Genes: PAJ_2964

10. 3-Oxopropanoate:NAD+ oxidoreductase (decarboxylating, CoA-acetylating) (MNXR15324_i), EC 1.2.1.18
   H(+) + NADH(2-) + (R)-methylmalonyl-CoA(5-) <=> CoA + NAD(+) + (S)-methylmalonate semialdehyde  (intracellular)
   Genes: PAJ_2964

11. propanoyl-CoA:phosphate propanoyltransferase (MNXR4501_i), EC 2.3.1.8, 2.3.1.n10
   CoA + propanoyl phosphate <=> propionyl-CoA(4-) + phosphate  (intracellular)
   Genes: PAJ_1932

12. propanoyl-CoA:formate C-propanoyltransferase (MNXR3938_i), EC 2.3.1.54
   formate + propionyl-CoA(4-) <=> CoA + 2-oxobutanoate  (intracellular)
   Genes: PAJ_0670

13. Propionyladenylate:CoA propionyltransferase (MNXR5630_i), EC 6.2.1.1, 6.2.1.17
   H(+) + AMP + propionyl-CoA(4-) <=> CoA + propanoyl-AMP(1-)  (intracellular)
   Genes: PAJ_3452

14. ATP:propanoate adenylyltransferase (MNXR5887_i), EC 2.8.3.1, 6.2.1.1, 6.2.1.17
   H(+) + ATP + propionate <=> diphosphate(3-) + propanoyl-AMP(1-)  (intracellular)
   Genes: PAJ_3452

15. (2S,3R)-3-Hydroxybutane-1,2,3-tricarboxylate hydro-lyase (MNXR3548_i), EC 4.2.1.99
   (2S,3R)-3-hydroxybutane-1,2,3-tricarboxylate <=> (Z)-but-2-ene-1,2,3-tricarboxylate + H2O  (intracellular)
   Genes: PAJ_0096

16. ATP:propanoate phosphotransferase (MNXR4375_i), EC 2.7.2.1, 2.7.2.15
   ATP + propionate <=> propanoyl phosphate + ADP  (intracellular)
   Genes: PAJ_1931

17. Succinate:CoA ligase (ADP-forming) (MNXR4958_i), EC 6.2.1.4, 6.2.1.5
   ADP + phosphate + succinyl-CoA(5-) <=> CoA + succinate(2-) + ATP  (intracellular)
   Genes: PAJ_0498 or PAJ_0500

18. Succinate:CoA ligase (GDP-forming) (MNXR55927_i), EC 6.2.1.4
   H(+) + CoA + succinate(2-) + GTP <=> GDP(2-) + phosphate + succinyl-CoA(5-)  (intracellular)
   Genes: PAJ_0498 or PAJ_0500

Genes: PAJ_0498, PAJ_0500, PAJ_2964, PAJ_1982, PAJ_3361, PAJ_1935, PAJ_0722, PAJ_0155, PAJ_1957, PAJ_2796, PAJ_2797, PAJ_1932, PAJ_0670, PAJ_0096, PAJ_3452, PAJ_1931